Pathway: Metabolic pathways - Alternaria dauci (part 7 of 10)
KEGG pathway adac01100
Organism: Alternaria dauci (Eukaryotes > Fungi > Ascomycetes > Dothideomycetes)
The steps and any description are KEGG's general ones. This genome's genes are matched to them by orthology.

Further reactions:
- 3-Sulfino-L-alanine <=> Hypotaurine. 3-Sulfino-L-alanine <=> Hypotaurine + CO2 (R02466, EC 4.1.1.15). Catalysed by glutamate decarboxylase: ACET3X_000440, ACET3X_001070, ACET3X_008852.
- Taurine <=> L-Cysteate. L-Cysteate <=> Taurine + CO2 (R01682, EC 4.1.1.15). Catalysed by glutamate decarboxylase: ACET3X_000440, ACET3X_001070, ACET3X_008852.
- Hypotaurine <=> Taurine. Hypotaurine + NADPH + H+ + Oxygen <=> Taurine + NADP+ + H2O (R12959, EC 1.8.1.-). Catalysed by dimethylaniline monooxygenase (N-oxide forming) / hypotaurine monooxygenase: ACET3X_007134 (96087456).
- Pyruvate <=> (R)-Lactate. Pyruvate + (R)-2-Hydroxyglutarate <=> (R)-Lactate + 2-Oxoglutarate (R11593, EC 1.1.99.40). Catalysed by (R)-2-hydroxyglutarate---pyruvate transhydrogenase: ACET3X_003315 (96083637).
- Mercaptopyruvate <=> L-Cysteine. L-Cysteine + 2-Oxoglutarate <=> Mercaptopyruvate + Glutamate (R00896, EC 2.6.1.1). Catalysed by aspartate aminotransferase, cytoplasmic: ACET3X_000993; aspartate aminotransferase, mitochondrial: ACET3X_008917.
- Phosphoenolpyruvate <=> Pyruvate. Nucleoside triphosphate + Pyruvate <=> NDP + Phosphoenolpyruvate (R02320, EC 2.7.1.40). Catalysed by pyruvate kinase: ACET3X_004824.
- Oxaloacetate <=> L-Aspartate. L-Aspartate + H2O + Oxygen <=> Oxaloacetate + Ammonia + Hydrogen peroxide (R00357, EC 1.4.3.2). Catalysed by L-amino-acid oxidase: ACET3X_001523.
- 2-Oxoglutarate <=> Succinyl-CoA. 2-Oxoglutarate + CoA + NAD+ <=> Succinyl-CoA + CO2 + NADH + H+ (R08549, EC 1.2.1.105). Catalysed by 2-oxoglutarate dehydrogenase E1 component: ACET3X_001775; 2-oxoglutarate dehydrogenase E2 component (dihydrolipoamide succinyltransferase): ACET3X_000516.
- trans,trans-Farnesyl diphosphate <=> Squalene. 2 trans,trans-Farnesyl diphosphate + NADPH + H+ <=> Squalene + 2 Diphosphate + NADP+ (R06223, EC 2.5.1.21). Catalysed by farnesyl-diphosphate farnesyltransferase: ACET3X_004900.
- Lanosterol <=> 4,4-Dimethyl-5alpha-cholesta-8,14,24-trien-3beta-ol. Lanosterol + 6 Reduced ferredoxin + 6 H+ + 3 Oxygen <=> 4,4-Dimethyl-5alpha-cholesta-8,14,24-trien-3beta-ol + Formate + 6 Oxidized ferredoxin + 4 H2O (R12323, EC 1.14.15.36). Catalysed by sterol 14alpha-demethylase: ACET3X_008272.
- Zymosterol <=> 5alpha-Cholesta-7,24-dien-3beta-ol (R04804, EC 5.3.3.5). Catalysed by cholestenol Delta-isomerase: ACET3X_000446, ACET3X_009483.
- Succinate semialdehyde <=> 2,4-Dihydroxyhept-2-enedioate. Succinate semialdehyde + Pyruvate <=> 2,4-Dihydroxyhept-2-enedioate (R01647, EC 4.1.2.52). Catalysed by 4-hydroxy-2-oxoheptanedioate aldolase: ACET3X_009941 (96090263).
- 2-Methylpropanoyl-CoA <=> 2-Methylprop-2-enoyl-CoA. 2-Methylpropanoyl-CoA + Acceptor <=> 2-Methylprop-2-enoyl-CoA + Reduced acceptor (R02661, EC 1.3.8.5, 1.3.8.7). Catalysed by acyl-CoA dehydrogenase: ACET3X_002233, ACET3X_008741; short-chain 2-methylacyl-CoA dehydrogenase: ACET3X_006994.
- 2-Methylprop-2-enoyl-CoA <=> (S)-3-Hydroxyisobutyryl-CoA. 2-Methylprop-2-enoyl-CoA + H2O <=> (S)-3-Hydroxyisobutyryl-CoA (R04224, EC 4.2.1.17). Catalysed by enoyl-CoA hydratase: ACET3X_000060.
- (S)-3-Hydroxyisobutyryl-CoA <=> (S)-3-Hydroxyisobutyrate. (S)-3-Hydroxyisobutyryl-CoA + H2O <=> CoA + (S)-3-Hydroxyisobutyrate (R05064, EC 3.1.2.4). Catalysed by 3-hydroxyisobutyryl-CoA hydrolase: ACET3X_004545.
- (S)-3-Hydroxyisobutyrate <=> (S)-Methylmalonate semialdehyde. (S)-3-Hydroxyisobutyrate + NAD+ <=> (S)-Methylmalonate semialdehyde + NADH + H+ (R05066, EC 1.1.1.31). Catalysed by 3-hydroxyisobutyrate dehydrogenase: ACET3X_005466 (96085788); 3-hydroxyisobutyrate/3-hydroxypropionate dehydrogenase: ACET3X_002648, ACET3X_009139, ACET3X_009144.
- (S)-Methylmalonate semialdehyde <=> Propanoyl-CoA. (S)-Methylmalonate semialdehyde + CoA + NAD+ <=> Propanoyl-CoA + CO2 + NADH + H+ (R00935, EC 1.2.1.27). Catalysed by malonate-semialdehyde dehydrogenase (acetylating) / methylmalonate-semialdehyde dehydrogenase: ACET3X_006660.
- (S)-Methylmalonate semialdehyde <=> Methylmalonate. (S)-Methylmalonate semialdehyde + NAD+ + H2O <=> Methylmalonate + NADH + H+ (R03869, EC 1.2.1.3). Catalysed by aldehyde dehydrogenase (NAD+): ACET3X_002223, ACET3X_003665, ACET3X_005047, ACET3X_008377, ACET3X_008817, ACET3X_009888.
- (S)-Methylmalonate semialdehyde <=> L-3-Aminoisobutanoate. L-3-Aminoisobutanoate + 2-Oxoglutarate <=> (S)-Methylmalonate semialdehyde + L-Glutamate (R04188, EC 2.6.1.22). Catalysed by 4-aminobutyrate aminotransferase / (S)-3-amino-2-methylpropionate transaminase: ACET3X_005716.
- 2-Methylpropanoyl-CoA <=> [Dihydrolipoyllysine-residue (2-methylpropanoyl)transferase] S-(2-methylpropanoyl)dihydrolipoyllysine. 2-Methylpropanoyl-CoA + Enzyme N6-(dihydrolipoyl)lysine <=> CoA + [Dihydrolipoyllysine-residue (2-methylpropanoyl)transferase] S-(2-methylpropanoyl)dihydrolipoyllysine (R02662, EC 2.3.1.168). Catalysed by 2-oxoisovalerate dehydrogenase E2 component (dihydrolipoyl transacylase): ACET3X_009842.
- (9Z,12Z,15Z)-Octadecatrienoic acid <=> Phosphatidylcholine. Phosphatidylcholine + H2O <=> 1-Acyl-sn-glycero-3-phosphocholine + (9Z,12Z,15Z)-Octadecatrienoic acid (R07859, EC 3.1.1.4). Catalysed by TAG lipase / steryl ester hydrolase / phospholipase A2 / LPA acyltransferase: ACET3X_004830; cytosolic phospholipase A2: ACET3X_006168 (96086490).
- Phosphatidylcholine <=> Phosphatidate. Phosphatidylcholine + H2O <=> Phosphatidate + Choline (R01310, EC 3.1.4.4). Catalysed by phospholipase D1/2: ACET3X_002415 (96082737), ACET3X_005820 (96086142), ACET3X_009386 (96089708).
- L-Phenylalanine <=> Phenylpyruvate. L-Phenylalanine + H2O + Oxygen <=> Phenylpyruvate + Ammonia + Hydrogen peroxide (R00689, EC 1.4.3.2). Catalysed by L-amino-acid oxidase: ACET3X_001523.
- 2-Phenylacetamide <=> Phenylacetic acid. 2-Phenylacetamide + H2O <=> Phenylacetic acid + Ammonia (R02540, EC 3.5.1.4). Catalysed by amidase: ACET3X_001463 (96081785), ACET3X_001758 (96082080), ACET3X_001892 (96082214), ACET3X_002339 (96082661), ACET3X_003166 (96083488), ACET3X_004938 (96085260), ACET3X_005223 (96085545), ACET3X_006716 (96087038), ACET3X_007053 (96087375), ACET3X_008502 (96088824), ACET3X_009662 (96089984).
- 3-Fumarylpyruvate <=> Fumarate + Pyruvate. 3-Fumarylpyruvate + H2O <=> Fumarate + Pyruvate (R01085, EC 3.7.1.5). Catalysed by acylpyruvate hydrolase: ACET3X_006957 (96087279).
- Phenylacetic acid <=> 2-Hydroxyphenylacetate. Phenylacetic acid + [Reduced NADPH---hemoprotein reductase] + Oxygen <=> 2-Hydroxyphenylacetate + [Oxidized NADPH---hemoprotein reductase] + H2O (R05487, EC 1.14.14.54). Catalysed by phenylacetate 2-hydroxylase: ACET3X_009719 (96090041), ACET3X_009856 (96090178).
- L-Phenylalanine <=> 2-Phenylacetamide. L-Phenylalanine + Oxygen <=> 2-Phenylacetamide + CO2 (R00698, EC 1.11.1.21). Catalysed by catalase-peroxidase: ACET3X_005273 (96085595).
- L-Phenylalanine <=> Phenethylamine. L-Phenylalanine <=> Phenethylamine + CO2 (R00699, EC 4.1.1.28). Catalysed by aromatic-L-amino-acid/L-tryptophan decarboxylase: ACET3X_002907.
- L-Tyrosine + 3,4-Dihydroxy-L-phenylalanine <=> Dopaquinone. 3,4-Dihydroxy-L-phenylalanine + L-Tyrosine + Oxygen <=> Dopaquinone + 3,4-Dihydroxy-L-phenylalanine + H2O (R02078, EC 1.14.18.1). Catalysed by tyrosinase: ACET3X_000635, ACET3X_000688, ACET3X_001433, ACET3X_002025, ACET3X_002069, ACET3X_002073, ACET3X_002150, ACET3X_002696, ACET3X_003415, ACET3X_003570, ACET3X_005157, ACET3X_005202, ACET3X_005307, ACET3X_006563, ACET3X_007005, ACET3X_007093, ACET3X_007973, ACET3X_008936, ACET3X_009166, ACET3X_009198, ACET3X_009891.
- Mandelonitrile <=> Prunasin. Prunasin + H2O <=> Mandelonitrile + D-Glucose (R02558, EC 3.2.1.21). Catalysed by beta-glucosidase: ACET3X_007119 (96087441); beta-glucosidase: ACET3X_000330 (96080652), ACET3X_002194 (96082516), ACET3X_003416 (96083738), ACET3X_004559 (96084881), ACET3X_004568 (96084890), ACET3X_005183 (96085505), ACET3X_005361 (96085683), ACET3X_006581 (96086903), ACET3X_007244 (96087566), ACET3X_007540 (96087862), ACET3X_008385 (96088707), ACET3X_008698 (96089020), ACET3X_008889 (96089211), ACET3X_009104 (96089426).
- Prunasin <=> Amygdalin. Prunasin + D-Glucose <=> Amygdalin + H2O (R02985, EC 3.2.1.21). Catalysed by beta-glucosidase: ACET3X_007119; beta-glucosidase: ACET3X_000330, ACET3X_002194, ACET3X_003416, ACET3X_004559, ACET3X_004568, ACET3X_005183, ACET3X_005361, ACET3X_006581, ACET3X_007244, ACET3X_007540, ACET3X_008385, ACET3X_008698, ACET3X_008889, ACET3X_009104.
- Caffeate <=> Caffeoyl-CoA. ATP + Caffeate + CoA <=> AMP + Diphosphate + Caffeoyl-CoA (R01943, EC 6.2.1.12). Catalysed by 4-coumarate--CoA ligase: ACET3X_002220, ACET3X_002389, ACET3X_007640, ACET3X_008148, ACET3X_009444.
- Quercetin <=> Isoquercitrin. Isoquercitrin + H2O <=> Quercetin + beta-D-Glucose (R13065, EC 3.2.1.21). Catalysed by beta-glucosidase: ACET3X_000330, ACET3X_002194, ACET3X_003416, ACET3X_004559, ACET3X_004568, ACET3X_005183, ACET3X_005361, ACET3X_006581, ACET3X_007244, ACET3X_007540, ACET3X_008385, ACET3X_008698, ACET3X_008889, ACET3X_009104.
- Ferulate <=> Feruloyl-CoA. ATP + Ferulate + CoA <=> AMP + Diphosphate + Feruloyl-CoA (R02194, EC 6.2.1.12). Catalysed by 4-coumarate--CoA ligase: ACET3X_002220, ACET3X_002389, ACET3X_007640, ACET3X_008148, ACET3X_009444.
- Sinapate <=> Sinapoyl-CoA. ATP + Sinapate + CoA <=> AMP + Diphosphate + Sinapoyl-CoA (R02221, EC 6.2.1.12). Catalysed by 4-coumarate--CoA ligase: ACET3X_002220, ACET3X_002389, ACET3X_007640, ACET3X_008148, ACET3X_009444.
- 5-Hydroxyferulic acid <=> 5-Hydroxyferuloyl-CoA. 5-Hydroxyferulic acid + CoA + ATP <=> 5-Hydroxyferuloyl-CoA + AMP + Diphosphate (R06583, EC 6.2.1.12). Catalysed by 4-coumarate--CoA ligase: ACET3X_002220, ACET3X_002389, ACET3X_007640, ACET3X_008148, ACET3X_009444.
- 4-Coumaryl alcohol <=> p-Hydroxyphenyl lignin (R04007, EC 1.11.1.21). Catalysed by catalase-peroxidase: ACET3X_005273.
- Coniferyl alcohol <=> Guaiacyl lignin (R02596, EC 1.11.1.21). Catalysed by catalase-peroxidase: ACET3X_005273.
- Sinapyl alcohol <=> Syringyl lignin (R03919, EC 1.11.1.21). Catalysed by catalase-peroxidase: ACET3X_005273.
- Versicolorin B <=> Dihydrodemethylsterigmatocystin (R10480). Catalysed by sterigmatocystin biosynthesis cytochrome P450 monooxygenase: ACET3X_003944.
- Dihydrodemethylsterigmatocystin <=> Dihydrosterigmatocystin. S-Adenosyl-L-methionine + Dihydrodemethylsterigmatocystin <=> S-Adenosyl-L-homocysteine + Dihydrosterigmatocystin (R10403, EC 2.1.1.109). Catalysed by demethylsterigmatocystin 6-O-methyltransferase: ACET3X_000158, ACET3X_000233, ACET3X_008688, ACET3X_009627.
- D-Ribulose 5-phosphate <=> D-Ribulose. ATP + D-Ribulose <=> ADP + D-Ribulose 5-phosphate (R01526, EC 2.7.1.47). Catalysed by D-ribulokinase: ACET3X_000794 (96081116).
- Guanosine 3'-diphosphate 5'-triphosphate <=> Guanosine 3',5'-bis(diphosphate). Guanosine 3'-diphosphate 5'-triphosphate + H2O <=> Guanosine 3',5'-bis(diphosphate) + Orthophosphate (R03409, EC 3.6.1.11). Catalysed by exopolyphosphatase: ACET3X_003252 (96083574), ACET3X_006487 (96086809).
- GDP <=> GTP. GTP + Pyruvate <=> GDP + Phosphoenolpyruvate (R00430, EC 2.7.1.40). Catalysed by pyruvate kinase: ACET3X_004824.
- GTP <=> 3',5'-Cyclic GMP. GTP <=> 3',5'-Cyclic GMP + Diphosphate (R00434, EC 4.6.1.1). Catalysed by adenylate cyclase: ACET3X_007472 (96087794).
- Xanthosine 5'-phosphate <=> Xanthosine. Xanthosine 5'-phosphate + H2O <=> Xanthosine + Orthophosphate (R02719, EC 3.1.3.5). Catalysed by 5'/3'-nucleotidase: ACET3X_002593.
- Xanthosine <=> Xanthine. Xanthosine + Orthophosphate <=> Xanthine + alpha-D-Ribose 1-phosphate (R02297, EC 2.4.2.1). Catalysed by purine-nucleoside phosphorylase: ACET3X_008469.
- 1,7-Dimethylxanthine <=> 1,7-Dimethyluric acid. 1,7-Dimethylxanthine + Oxygen + H2O <=> 1,7-Dimethyluric acid + Hydrogen peroxide (R07977, EC 1.17.3.2). Catalysed by xanthine dehydrogenase/oxidase: ACET3X_007050, ACET3X_008854.
- dGTP <=> dGMP. dGTP + H2O <=> dGMP + Diphosphate (R01855, EC 3.6.1.-). Catalysed by XTP/dITP diphosphohydrolase: ACET3X_008614 (96088936).
- Deoxyguanosine <=> dGMP. dGMP + H2O <=> Deoxyguanosine + Orthophosphate (R01968, EC 3.1.3.5, 3.1.3.89). Catalysed by 5'/3'-nucleotidase: ACET3X_002593; 5'-deoxynucleotidase: ACET3X_000413 (96080735).
- Deoxyguanosine <=> Guanine. Deoxyguanosine + Orthophosphate <=> Guanine + 2-Deoxy-D-ribose 1-phosphate (R01969, EC 2.4.2.1). Catalysed by purine-nucleoside phosphorylase: ACET3X_008469.
- Dihydrofolate <=> Folate. Dihydrofolate + NAD+ <=> Folate + NADH + H+ (R02235, EC 1.5.1.3). Catalysed by dihydrofolate reductase: ACET3X_005278.
- Folate <=> Tetrahydrofolate. Tetrahydrofolate + 2 NAD+ <=> Folate + 2 NADH + 2 H+ (R00937, EC 1.5.1.3). Catalysed by dihydrofolate reductase: ACET3X_005278.
- Tetrahydrofolate <=> 10-Formyltetrahydrofolate. 10-Formyltetrahydrofolate + H2O <=> Formate + Tetrahydrofolate (R00944, EC 3.5.1.10). Catalysed by formyltetrahydrofolate deformylase: ACET3X_004271 (96084593).
- 5,10-Methylenetetrahydrofolate <=> 5-Methyltetrahydrofolate. 5-Methyltetrahydrofolate + NADP+ <=> 5,10-Methylenetetrahydrofolate + NADPH + H+ (R01224, EC 1.5.1.53). Catalysed by methylenetetrahydrofolate reductase (NADPH): ACET3X_001197 (96081519), ACET3X_003317 (96083639).
- Folinic acid <=> 5,10-Methenyltetrahydrofolate. ATP + Folinic acid + H+ <=> ADP + Orthophosphate + 5,10-Methenyltetrahydrofolate (R02301, EC 6.3.3.2). Catalysed by 5-formyltetrahydrofolate cyclo-ligase: ACET3X_001185 (96081507), ACET3X_004754 (96085076).
- Tetrahydrofolate <=> 10-Formyltetrahydrofolate. L-Methionyl-tRNA + 10-Formyltetrahydrofolate <=> Tetrahydrofolate + N-Formylmethionyl-tRNA (R03940, EC 2.1.2.9). Catalysed by methionyl-tRNA formyltransferase: ACET3X_003847 (96084169).
- Folate <=> Tetrahydrofolate. Tetrahydrofolate + 2 NADP+ <=> Folate + 2 NADPH + 2 H+ (R00940, EC 1.5.1.3). Catalysed by dihydrofolate reductase: ACET3X_005278.
- Dihydrofolate <=> Folate. Dihydrofolate + NADP+ <=> Folate + NADPH + H+ (R02236, EC 1.5.1.3). Catalysed by dihydrofolate reductase: ACET3X_005278.
- L-Methionine <=> 4-Methylthio-2-oxobutanoic acid. L-Methionine + H2O + Oxygen <=> 4-Methylthio-2-oxobutanoic acid + Ammonia + Hydrogen peroxide (R00648, EC 1.4.3.2). Catalysed by L-amino-acid oxidase: ACET3X_001523.
- Thiosulfate <=> Sulfite. Thiosulfate + Cyanide ion <=> Sulfite + Thiocyanate (R01931, EC 2.8.1.1). Catalysed by thiosulfate/3-mercaptopyruvate sulfurtransferase: ACET3X_004998.
- AMP <=> Adenosine. ATP + Adenosine <=> ADP + AMP (R00185, EC 2.7.1.20). Catalysed by adenosine kinase: ACET3X_001359 (96081681).
- Adenosine <=> Adenine. Adenosine + Orthophosphate <=> Adenine + alpha-D-Ribose 1-phosphate (R01561, EC 2.4.2.1). Catalysed by purine-nucleoside phosphorylase: ACET3X_008469.
- AMP <=> Adenine. AMP + Diphosphate <=> Adenine + 5-Phospho-alpha-D-ribose 1-diphosphate (R00190, EC 2.4.2.7). Catalysed by adenine phosphoribosyltransferase: ACET3X_002278 (96082600).
- ATP <=> 3',5'-Cyclic AMP. ATP <=> 3',5'-Cyclic AMP + Diphosphate (R00089, EC 4.6.1.1). Catalysed by adenylate cyclase: ACET3X_007472.
- dATP <=> dADP. dATP + Pyruvate <=> dADP + Phosphoenolpyruvate (R01138, EC 2.7.1.40). Catalysed by pyruvate kinase: ACET3X_004824.
- dADP <=> dAMP. ATP + dAMP <=> ADP + dADP (R01547, EC 2.7.4.3). Catalysed by adenylate kinase: ACET3X_005163, ACET3X_006096; adenylate kinase: ACET3X_008615.
- dAMP <=> Deoxyadenosine. dAMP + H2O <=> Deoxyadenosine + Orthophosphate (R02088, EC 3.1.3.5, 3.1.3.89). Catalysed by 5'/3'-nucleotidase: ACET3X_002593; 5'-deoxynucleotidase: ACET3X_000413.
- Deoxyadenosine <=> Deoxyinosine. Deoxyadenosine + H2O <=> Deoxyinosine + Ammonia (R02556, EC 3.5.4.4). Catalysed by adenosine deaminase: ACET3X_001466; adenosine deaminase CECR1: ACET3X_004502, ACET3X_007073.
- Deoxyadenosine <=> Adenine. Deoxyadenosine + Orthophosphate <=> Adenine + 2-Deoxy-D-ribose 1-phosphate (R02557, EC 2.4.2.1). Catalysed by purine-nucleoside phosphorylase: ACET3X_008469.
- Sulfite <=> Sulfate. Sulfite + Oxygen + H2O <=> Sulfate + Hydrogen peroxide (R00533, EC 1.8.3.1). Catalysed by sulfite oxidase: ACET3X_001547 (96081869), ACET3X_003338 (96083660).
- Hydrogen sulfide <=> S-Sulfanylglutathione. Hydrogen sulfide + Glutathione + Quinone <=> S-Sulfanylglutathione + Hydroquinone (R11929, EC 1.8.5.8). Catalysed by eukaryotic sulfide quinone oxidoreductase: ACET3X_007479 (96087801).
- 1-(5'-Phosphoribosyl)-5-amino-4-imidazolecarboxamide <=> 5-Amino-4-imidazolecarboxyamide. 1-(5'-Phosphoribosyl)-5-amino-4-imidazolecarboxamide + Diphosphate <=> 5-Amino-4-imidazolecarboxyamide + 5-Phospho-alpha-D-ribose 1-diphosphate (R04378, EC 2.4.2.7). Catalysed by adenine phosphoribosyltransferase: ACET3X_002278.
- Hypoxanthine <=> Adenine. Adenine + H2O <=> Hypoxanthine + Ammonia (R01244, EC 3.5.4.2). Catalysed by adenine deaminase: ACET3X_008307 (96088629).
- Hypoxanthine <=> Deoxyinosine. Deoxyinosine + Orthophosphate <=> Hypoxanthine + 2-Deoxy-D-ribose 1-phosphate (R02748, EC 2.4.2.1). Catalysed by purine-nucleoside phosphorylase: ACET3X_008469.
- Dimethylallyl diphosphate <=> tRNA containing 6-isopentenyladenosine. Dimethylallyl diphosphate + tRNA adenine <=> Diphosphate + tRNA containing 6-isopentenyladenosine (R01122, EC 2.5.1.75). Catalysed by tRNA dimethylallyltransferase: ACET3X_003437 (96083759).
- 3-Methyl-2-oxobutanoic acid <=> [Dihydrolipoyllysine-residue (2-methylpropanoyl)transferase] S-(2-methylpropanoyl)dihydrolipoyllysine. 3-Methyl-2-oxobutanoic acid + Enzyme N6-(lipoyl)lysine <=> [Dihydrolipoyllysine-residue (2-methylpropanoyl)transferase] S-(2-methylpropanoyl)dihydrolipoyllysine + CO2 (R01701, EC 1.2.4.4). Catalysed by 2-oxoisovalerate dehydrogenase E1 component subunit alpha: ACET3X_001837; 2-oxoisovalerate dehydrogenase E1 component subunit beta: ACET3X_001679.
- 2-Oxobutanoate <=> 2-(alpha-Hydroxypropyl)thiamine diphosphate. 2-Oxobutanoate + Thiamin diphosphate <=> 2-(alpha-Hydroxypropyl)thiamine diphosphate + CO2 (R10996, EC 1.2.4.4). Catalysed by 2-oxoisovalerate dehydrogenase E1 component subunit alpha: ACET3X_001837; 2-oxoisovalerate dehydrogenase E1 component subunit beta: ACET3X_001679.
- 2-(alpha-Hydroxypropyl)thiamine diphosphate <=> Enzyme N6-(S-propyldihydrolipoyl)lysine. 2-(alpha-Hydroxypropyl)thiamine diphosphate + Enzyme N6-(lipoyl)lysine <=> Enzyme N6-(S-propyldihydrolipoyl)lysine + Thiamin diphosphate (R10997, EC 1.2.4.4). Catalysed by 2-oxoisovalerate dehydrogenase E1 component subunit alpha: ACET3X_001837; 2-oxoisovalerate dehydrogenase E1 component subunit beta: ACET3X_001679.
- (S)-3-Methyl-2-oxopentanoic acid <=> [Dihydrolipoyllysine-residue (2-methylpropanoyl)transferase] S-(2-methylbutanoyl)dihydrolipoyllysine. (S)-3-Methyl-2-oxopentanoic acid + Enzyme N6-(lipoyl)lysine <=> [Dihydrolipoyllysine-residue (2-methylpropanoyl)transferase] S-(2-methylbutanoyl)dihydrolipoyllysine + CO2 (R04225, EC 1.2.4.4). Catalysed by 2-oxoisovalerate dehydrogenase E1 component subunit alpha: ACET3X_001837; 2-oxoisovalerate dehydrogenase E1 component subunit beta: ACET3X_001679.
- (S)-2-Methylbutanoyl-CoA <=> [Dihydrolipoyllysine-residue (2-methylpropanoyl)transferase] S-(2-methylbutanoyl)dihydrolipoyllysine. (S)-2-Methylbutanoyl-CoA + Enzyme N6-(dihydrolipoyl)lysine <=> CoA + [Dihydrolipoyllysine-residue (2-methylpropanoyl)transferase] S-(2-methylbutanoyl)dihydrolipoyllysine (R03174, EC 2.3.1.168). Catalysed by 2-oxoisovalerate dehydrogenase E2 component (dihydrolipoyl transacylase): ACET3X_009842.
- D-Fructose <=> D-Fructose 6-phosphate. ATP + D-Fructose <=> ADP + D-Fructose 6-phosphate (R00760, EC 2.7.1.1). Catalysed by hexokinase: ACET3X_000498, ACET3X_001218, ACET3X_003196, ACET3X_009337.
- D-Fructose 1-phosphate <=> Glycerone phosphate. D-Fructose 1-phosphate <=> Glycerone phosphate + D-Glyceraldehyde (R02568, EC 4.1.2.13). Catalysed by fructose-bisphosphate aldolase, class II: ACET3X_000247, ACET3X_001673, ACET3X_004788.
- alpha-D-Glucose <=> beta-D-Glucose (R01602, EC 5.1.3.3). Catalysed by aldose 1-epimerase: ACET3X_000131, ACET3X_000526, ACET3X_001798.
- beta-D-Glucose <=> beta-D-Glucose 6-phosphate. ATP + beta-D-Glucose <=> ADP + beta-D-Glucose 6-phosphate (R01600, EC 2.7.1.1). Catalysed by hexokinase: ACET3X_000498, ACET3X_001218, ACET3X_003196, ACET3X_009337.
- alpha-D-Glucose <=> Dextrin. Dextrin + H2O <=> D-Glucose + Dextrin (R01791, EC 3.2.1.10, 3.2.1.3). Catalysed by glucoamylase: ACET3X_002770 (96083092); oligo-1,6-glucosidase: ACET3X_000179 (96080501), ACET3X_008160 (96088482).
- CTP <=> CMP. CTP + H2O <=> CMP + Diphosphate (R00515, EC 3.6.1.-). Catalysed by nucleoside triphosphate pyrophosphatase: ACET3X_006983 (96087305).
- CMP <=> Cytidine. CMP + H2O <=> Cytidine + Orthophosphate (R00511, EC 3.1.3.5). Catalysed by 5'/3'-nucleotidase: ACET3X_002593.
- Cytidine <=> Uridine. Cytidine + H2O <=> Uridine + Ammonia (R01878, EC 3.5.4.5). Catalysed by cytidine deaminase: ACET3X_007047 (96087369).
- Uridine <=> Uracil. Uridine + H2O <=> Uracil + D-Ribose (R01080, EC 3.2.2.3). Catalysed by uridine nucleosidase: ACET3X_004218 (96084540).
- Malonate <=> Malonyl-CoA. ATP + Malonate + CoA <=> AMP + Diphosphate + Malonyl-CoA (R12300, EC 6.2.1.76, 6.2.1.-). Catalysed by malonyl-CoA/methylmalonyl-CoA synthetase: ACET3X_005115.
- Uracil <=> Pseudouridine 5'-phosphate. Uracil + D-Ribose 5-phosphate <=> Pseudouridine 5'-phosphate + H2O (R01055, EC 4.2.1.70). Catalysed by pseudouridylate synthase / pseudouridine kinase: ACET3X_007477 (96087799).
- CMP <=> Cytidine. ATP + Cytidine <=> ADP + CMP (R00513, EC 2.7.1.48). Catalysed by uridine kinase: ACET3X_002759 (96083081).
- CMP <=> Cytidine. UTP + Cytidine <=> UDP + CMP (R00516). Catalysed by uridine kinase: ACET3X_002759.
- CMP <=> Cytidine. GTP + Cytidine <=> GDP + CMP (R00517, EC 2.7.1.48). Catalysed by uridine kinase: ACET3X_002759.
- CMP <=> Cytidine. dATP + Cytidine <=> dADP + CMP (R01548). Catalysed by uridine kinase: ACET3X_002759.
- CMP <=> Cytidine. dGTP + Cytidine <=> dGDP + CMP (R02091). Catalysed by uridine kinase: ACET3X_002759.
- CMP <=> Cytidine. dCTP + Cytidine <=> dCDP + CMP (R02371). Catalysed by uridine kinase: ACET3X_002759.
- CMP <=> Cytidine. dUTP + Cytidine <=> dUDP + CMP (R02372). Catalysed by uridine kinase: ACET3X_002759.
- CDP <=> CMP. ATP + CMP <=> ADP + CDP (R00512, EC 2.7.4.14). Catalysed by UMP-CMP kinase: ACET3X_008178, ACET3X_009244.
- dUDP <=> dUMP. ATP + dUMP <=> ADP + dUDP (R02098, EC 2.7.4.9). Catalysed by dTMP kinase: ACET3X_003283.
- dUMP <=> dCMP. dCMP + H2O <=> dUMP + Ammonia (R01663, EC 3.5.4.12). Catalysed by dCMP deaminase: ACET3X_007600 (96087922).
- L-Lysine <=> (3S)-3,6-Diaminohexanoate (R00461, EC 5.4.3.2). Catalysed by lysine 2,3-aminomutase: ACET3X_008912 (96089234).
- D-Proline <=> 1-Pyrroline-2-carboxylate. D-Proline + Oxygen <=> 1-Pyrroline-2-carboxylate + Hydrogen peroxide (R02894, EC 1.4.3.3). Catalysed by D-amino-acid oxidase: ACET3X_003063, ACET3X_004429, ACET3X_007088.
- Cadaverine <=> 5-Aminopentanal. Cadaverine + H2O + Oxygen <=> 5-Aminopentanal + Ammonia + Hydrogen peroxide (R06740, EC 1.4.3.21). Catalysed by primary-amine oxidase: ACET3X_006214 (96086536), ACET3X_007533 (96087855), ACET3X_007853 (96088175), ACET3X_008022 (96088344), ACET3X_008414 (96088736), ACET3X_008441 (96088763).
- (S)-2,3,4,5-Tetrahydropyridine-2-carboxylate <=> L-Pipecolate. L-Pipecolate + Oxygen <=> (S)-2,3,4,5-Tetrahydropyridine-2-carboxylate + Hydrogen peroxide (R02204, EC 1.5.3.7). Catalysed by sarcosine oxidase / L-pipecolate oxidase: ACET3X_000103, ACET3X_000451, ACET3X_000596, ACET3X_009310, ACET3X_010006.
- L-Serine <=> Dehydroalanine. L-Serine <=> Dehydroalanine + H2O (R00590, EC 4.3.1.17). Catalysed by L-serine/L-threonine ammonia-lyase: ACET3X_008090.
- L-Serine <=> L-Cysteine. L-Serine + Hydrogen sulfide <=> L-Cysteine + H2O (R00891, EC 4.2.1.22). Catalysed by cystathionine beta-synthase: ACET3X_000399.
- L-Serine <=> 5,10-Methylenetetrahydromethanopterin. L-Serine + 5,6,7,8-Tetrahydromethanopterin <=> 5,10-Methylenetetrahydromethanopterin + Glycine + H2O (R09099, EC 2.1.2.1). Catalysed by glycine hydroxymethyltransferase: ACET3X_000880, ACET3X_007724.
- UDP-N-acetyl-alpha-D-glucosamine <=> Chitin. UDP-N-acetyl-alpha-D-glucosamine + Chitin <=> UDP + Chitin (R02335, EC 2.4.1.16). Catalysed by chitin synthase: ACET3X_000749 (96081071), ACET3X_001119 (96081441), ACET3X_004645 (96084967), ACET3X_005960 (96086282), ACET3X_005961 (96086283), ACET3X_005965 (96086287), ACET3X_006510 (96086832), ACET3X_007960 (96088282), ACET3X_009167 (96089489).
- Chitin <=> N-Acetyl-D-glucosamine. Chitin + H2O <=> N-Acetyl-D-glucosamine + Chitin (R01206, EC 3.2.1.14, 3.2.1.231). Catalysed by chitinase: ACET3X_000489 (96080811), ACET3X_004243 (96084565), ACET3X_005530 (96085852), ACET3X_006929 (96087251); exo-chitodextrinase (reducing end): ACET3X_008689 (96089011).
- Chitin <=> Chitobiose. Chitin + H2O <=> Chitobiose + Chitin (R02334, EC 3.2.1.14). Catalysed by chitinase: ACET3X_000489, ACET3X_004243, ACET3X_005530, ACET3X_006929.
- Chitobiose <=> N-Acetyl-D-glucosamine. Chitobiose + H2O <=> 2 N-Acetyl-D-glucosamine (R00022, EC 3.2.1.52). Catalysed by beta-N-acetylhexosaminidase: ACET3X_001216 (96081538); hexosaminidase: ACET3X_000459, ACET3X_002902, ACET3X_003618.
- Uroporphyrinogen I <=> Coproporphyrinogen I. Uroporphyrinogen I <=> Coproporphyrinogen I + 4 CO2 (R04972, EC 4.1.1.37). Catalysed by uroporphyrinogen decarboxylase: ACET3X_006384.
- Heme <=> Cytochrome c. Cytochrome c <=> Apocytochrome c + Heme (R02480, EC 4.4.1.17). Catalysed by cytochrome c heme-lyase: ACET3X_001158 (96081480), ACET3X_003865 (96084187).
- Heme <=> Heme O. Heme + H2O + trans,trans-Farnesyl diphosphate <=> Heme O + Diphosphate (R07411, EC 2.5.1.141). Catalysed by heme o synthase: ACET3X_004952 (96085274).
- Heme O <=> Heme A. Heme O + H2O + 2 Acceptor <=> Heme A + 2 Reduced acceptor (R07412, EC 1.17.99.9). Catalysed by heme a synthase: ACET3X_003560 (96083882).
- Hydroxyproline <=> L-1-Pyrroline-3-hydroxy-5-carboxylate. Hydroxyproline + NAD+ <=> L-1-Pyrroline-3-hydroxy-5-carboxylate + NADH + H+ (R03291, EC 1.5.1.2). Catalysed by pyrroline-5-carboxylate reductase: ACET3X_005251.
- Hydroxyproline <=> L-1-Pyrroline-3-hydroxy-5-carboxylate. Hydroxyproline + NADP+ <=> L-1-Pyrroline-3-hydroxy-5-carboxylate + NADPH + H+ (R03293, EC 1.5.1.2). Catalysed by pyrroline-5-carboxylate reductase: ACET3X_005251.
- alpha-D-Ribose 1-phosphate <=> D-Ribose 5-phosphate (R01057, EC 5.4.2.2). Catalysed by phosphoglucomutase: ACET3X_000021, ACET3X_007386.
- UMP <=> UTP. UTP + H2O <=> UMP + Diphosphate (R00662, EC 3.6.1.-). Catalysed by nucleoside triphosphate pyrophosphatase: ACET3X_006983.
- UMP <=> Uridine. UMP + H2O <=> Uridine + Orthophosphate (R00963, EC 3.1.3.5). Catalysed by 5'/3'-nucleotidase: ACET3X_002593.
- UMP <=> Uracil. UMP + Diphosphate <=> Uracil + 5-Phospho-alpha-D-ribose 1-diphosphate (R00966, EC 2.4.2.9). Catalysed by uracil phosphoribosyltransferase: ACET3X_004612 (96084934), ACET3X_008608 (96088930).
- UMP <=> Uridine. UTP + Uridine <=> UDP + UMP (R00967). Catalysed by uridine kinase: ACET3X_002759.
- UMP <=> Uridine. GTP + Uridine <=> GDP + UMP (R00968, EC 2.7.1.48). Catalysed by uridine kinase: ACET3X_002759.
- UMP <=> Uridine. ITP + Uridine <=> IDP + UMP (R00970). Catalysed by uridine kinase: ACET3X_002759.
- UMP <=> Uridine. dGTP + Uridine <=> dGDP + UMP (R01880). Catalysed by uridine kinase: ACET3X_002759.
- UMP <=> Uridine. dTTP + Uridine <=> dTDP + UMP (R02097). Catalysed by uridine kinase: ACET3X_002759.
- UMP <=> Uridine. dCTP + Uridine <=> dCDP + UMP (R02327). Catalysed by uridine kinase: ACET3X_002759.
- UMP <=> Uridine. dUTP + Uridine <=> dUDP + UMP (R02332). Catalysed by uridine kinase: ACET3X_002759.
- Riboflavin <=> FMN. FMN + H2O <=> Riboflavin + Orthophosphate (R00548, EC 3.1.3.2). Catalysed by acid phosphatase: ACET3X_001348, ACET3X_005316, ACET3X_005518.
- Thiamin diphosphate <=> Thiamin triphosphate. Thiamin triphosphate + H2O <=> Thiamin diphosphate + Orthophosphate (R00618, EC 3.6.1.28). Catalysed by thiamine-triphosphatase: ACET3X_009487 (96089809).
- Thiamin diphosphate <=> Thiamin triphosphate. Thiamin diphosphate + ADP <=> Thiamin triphosphate + AMP (R11319, EC 2.7.4.3). Catalysed by adenylate kinase: ACET3X_005163, ACET3X_006096.
- 1-Phosphatidyl-D-myo-inositol <=> Inositol 1-phosphate. 1-Phosphatidyl-D-myo-inositol + H2O <=> Inositol 1-phosphate + 1,2-Diacyl-sn-glycerol (R03332, EC 3.1.4.11). Catalysed by phosphatidylinositol phospholipase C, delta: ACET3X_002378.
- Inositol 1-phosphate <=> myo-Inositol. Inositol 1-phosphate + H2O <=> myo-Inositol + Orthophosphate (R01185, EC 3.1.3.25). Catalysed by myo-inositol-1(or 4)-monophosphatase: ACET3X_001151, ACET3X_002569, ACET3X_007494.
- myo-Inositol <=> 2,4,6/3,5-Pentahydroxycyclohexanone. myo-Inositol + NAD+ <=> 2,4,6/3,5-Pentahydroxycyclohexanone + NADH + H+ (R01183, EC 1.1.1.18). Catalysed by myo-inositol 2-dehydrogenase / D-chiro-inositol 1-dehydrogenase: ACET3X_008904 (96089226), ACET3X_009422 (96089744).
- myo-Inositol + CDP-diacylglycerol <=> 1-Phosphatidyl-D-myo-inositol. CDP-diacylglycerol + myo-Inositol <=> CMP + 1-Phosphatidyl-D-myo-inositol (R01802, EC 2.7.8.11). Catalysed by CDP-diacylglycerol--inositol 3-phosphatidyltransferase: ACET3X_001322 (96081644).
- 1-Phosphatidyl-D-myo-inositol <=> 1-Phosphatidyl-1D-myo-inositol 3-phosphate. ATP + 1-Phosphatidyl-D-myo-inositol <=> ADP + 1-Phosphatidyl-1D-myo-inositol 3-phosphate (R03362, EC 2.7.1.137). Catalysed by phosphatidylinositol 3-kinase: ACET3X_005081 (96085403).
- 1-Phosphatidyl-D-myo-inositol <=> 1-Phosphatidyl-1D-myo-inositol 4-phosphate. 1-Phosphatidyl-1D-myo-inositol 4-phosphate + H2O <=> 1-Phosphatidyl-D-myo-inositol + Orthophosphate (R11680, EC 3.1.3.-). Catalysed by phosphatidylinositol 4-phosphatase: ACET3X_004724 (96085046).
- 1-Phosphatidyl-1D-myo-inositol 4-phosphate <=> 1-Phosphatidyl-D-myo-inositol 4,5-bisphosphate. 1-Phosphatidyl-D-myo-inositol 4,5-bisphosphate + H2O <=> 1-Phosphatidyl-1D-myo-inositol 4-phosphate + Orthophosphate (R04404, EC 3.1.3.36). Catalysed by inositol polyphosphate 5-phosphatase INPP5B/F: ACET3X_008482 (96088804); synaptojanin: ACET3X_008336 (96088658).
- (GlcN)1 (Ino(acyl)-P)1 (Man)3 (EtN)1 (P)1 <=> (GlcN)1 (Ino(acyl)-P)1 (Man)4 (EtN)1 (P)1. Dolichyl phosphate D-mannose + G00149 <=> Dolichyl phosphate + G00140 (R07129, EC 2.4.1.-). Catalysed by GPI mannosyltransferase 4: ACET3X_008530 (96088852).
